One subsystem of AGORA2 Sarcina nov ERR1022421, a genome-scale metabolic model of Sarcina nov ERR1022421, version 2.01: 26 reactions and 19 genes.

reaction | equation | compartment | EC | gene rule | PMID
Cobinamide adenyltransferase | ATP + Cobinamide + H+ <=> Adenosyl cobinamide + triphosphate(5-) | cytosol | 2.5.1.17 | ERR1022421.contigs.RAST.CDS.5030 or ERR1022421.contigs.RAST.CDS.1067 | -
Adenosyl cobinamide kinase | Adenosyl cobinamide + ATP => Adenosyl cobinamide phosphate + ADP + H+ | cytosol | 2.7.1.156 | ERR1022421.contigs.RAST.CDS.5029 | -
Adenosyl cobinamide phosphate guanyltransferase | Adenosyl cobinamide phosphate + GTP + H+ => Adenosine-GDP-cobinamide + Diphosphate | cytosol | 2.7.1.156 | ERR1022421.contigs.RAST.CDS.5029 | -
Adenosylcobalamin 5-phosphate synthase | Adenosine-GDP-cobinamide + N1-(alpha-D-ribosyl)-5,6-dimethylbenzimidazole => Adenosylcobalamin + GMP + H+ | cytosol | 3.1.3.73 | ERR1022421.contigs.RAST.CDS.5028 or ERR1022421.contigs.RAST.CDS.3154 | -
Adenosyl cobinamide kinase (GTP) | Adenosyl cobinamide + GTP => Adenosyl cobinamide phosphate + GDP + H+ | cytosol | 2.7.1.156 | ERR1022421.contigs.RAST.CDS.5029 | -
precorrin-8X methylmutase | cobalt-precorrin 8 <=> Cobyrinate | cytosol | 5.4.1.2 | ERR1022421.contigs.RAST.CDS.5043 | -
Cob(II)yrinate a,c-diamide synthase (glutamine-hydrolysing) | 2 ATP + Cobyrinate + 2 L-glutamine + H2O => 2 ADP + Cob(II)yrinate a,c diamide + 2 L-glutamate + H+ + Diphosphate | cytosol | 6.3.1.- | ERR1022421.contigs.RAST.CDS.5213 | -
Oxygen Independent coproporphyrinogen-III oxidase | 2 S-Adenosyl-L-methionine + Coproporphyrinogen III => 2 CO2 + 2 5-Deoxyadenosine + 2 L-methionine + Protoporphyrinogen IX | cytosol | 1.3.99.22 | - | -
cob(I)yrinic acid a,c-diamide adenosyltransferase | ATP + Cob(I)yrinate a,c diamide + H+ => Adenosyl cobyrinate diamide + triphosphate(5-) | cytosol | 2.5.1.17 | ERR1022421.contigs.RAST.CDS.5030 or ERR1022421.contigs.RAST.CDS.1067 | -
adenosylcobyric acid synthase (glutamine-hydrolysing) | Adenosyl cobyrinate diamide + 4 ATP + 4 L-glutamine + 4 H2O => adenosyl-cobyric acid + 4 ADP + 4 L-glutamate + 4 H+ + 4 phosphate | cytosol | 6.3.5.10 | ERR1022421.contigs.RAST.CDS.6014 or ERR1022421.contigs.RAST.CDS.5022 | -
adenosylcobinamide-phosphate synthase | adenosyl-cobyric acid + 1-Aminopropan-2-ol + ATP => Adenosyl cobinamide + ADP + H+ + phosphate | cytosol | 6.3.1.10 | ERR1022421.contigs.RAST.CDS.5025 | -
adenosylcobinamide-phosphate synthase | adenosyl-cobyric acid + D-1-Aminopropan-2-ol O-phosphate + ATP => Adenosyl cobinamide phosphate + ADP + H+ + phosphate | cytosol | 6.3.1.10 | ERR1022421.contigs.RAST.CDS.5025 | -
precorrin-3B C17-methyltransferase | S-Adenosyl-L-methionine + Precorrin 3B => S-Adenosyl-L-homocysteine + 3 H+ + Precorrin 4 | cytosol | 2.1.1.131 | ERR1022421.contigs.RAST.CDS.5036 | -
S adenosyl L methionine precorrin 1 C methyltransferase | S-Adenosyl-L-methionine + Precorrin 1 <=> S-Adenosyl-L-homocysteine + dihydrosirohydrochlorin | cytosol | - | ERR1022421.contigs.RAST.CDS.6527 | -
S adenosyl L methionine uroporphyrinogen III C methyltransferase | S-Adenosyl-L-methionine + Uroporphyrinogen III <=> S-Adenosyl-L-homocysteine + H+ + Precorrin 1 | cytosol | - | ERR1022421.contigs.RAST.CDS.6527 | -
precorrin-2 C20-methyltransferase | S-Adenosyl-L-methionine + dihydrosirohydrochlorin => S-Adenosyl-L-homocysteine + H+ + Precorrin 3 A | cytosol | 2.1.1.130 | ERR1022421.contigs.RAST.CDS.5039 | -
precorrin-4 C11-methyltransferase | S-Adenosyl-L-methionine + Precorrin 4 => S-Adenosyl-L-homocysteine + H+ + Precorrin 5 | cytosol | 2.1.1.133 | ERR1022421.contigs.RAST.CDS.5038 | -
precorrin-8X methylmutase | H+ + Precorrin 8 => Hydrogenobyrinate | cytosol | 5.4.1.2 | ERR1022421.contigs.RAST.CDS.5043 | -
Hydrogenobyrinate  <=> Hydrogenobyrinate a,c diamide | 2 ATP + 2 L-glutamine + H2O + Hydrogenobyrinate => 2 ADP + 2 L-glutamate + H+ + Hydrogenobyrinate a,c diamide + Diphosphate | cytosol | 6.3.5.9, 6.3.5.11 | ERR1022421.contigs.RAST.CDS.5213 | -
alpha-ribazole 5-phosphate phosphatase | N1-(5-Phospho-alpha-D-ribosyl)-5,6-dimethylbenzimidazole + H2O => phosphate + N1-(alpha-D-ribosyl)-5,6-dimethylbenzimidazole | cytosol | 3.1.3.- | ERR1022421.contigs.RAST.CDS.5026 or ERR1022421.contigs.RAST.CDS.2816 | -
sirohydrochlorin cobaltochelatase, irreversible | Co2+ + sirohydrochlorin => cobalt-precorrin 2 + H+ | cytosol | 4.99.1.3 | ERR1022421.contigs.RAST.CDS.5045 | -
precorrin-2 C20-methyltransferase | S-Adenosyl-L-methionine + cobalt-precorrin 2 => S-Adenosyl-L-homocysteine + cobalt-precorrin 3 + H+ | cytosol | 2.1.1.130 | ERR1022421.contigs.RAST.CDS.5039 | -
precorrin-3B C17-methyltransferase | S-Adenosyl-L-methionine + cobalt-precorrin 3 => S-Adenosyl-L-homocysteine + cobalt-precorrin 4 | cytosol | 2.1.1.131 | ERR1022421.contigs.RAST.CDS.5036 | -
precorrin-4 C11-methyltransferase | S-Adenosyl-L-methionine + cobalt-precorrin 4 => S-Adenosyl-L-homocysteine + cobalt-precorrin 5 + H+ | cytosol | 2.1.1.133 | ERR1022421.contigs.RAST.CDS.5038 | -
sirohydrochlorin ferrochelatase | Fe2+ + sirohydrochlorin => 3 H+ + Siroheme | cytosol | 2.1.1.107, 1.3.1.76, 4.99.1.4 | ERR1022421.contigs.RAST.CDS.5045 or ERR1022421.contigs.RAST.CDS.6529 | -
threonine-phosphate decarboxylase | H+ + L-Threonine O-3-phosphate => D-1-Aminopropan-2-ol O-phosphate + CO2 | cytosol | 4.1.1.81 | ERR1022421.contigs.RAST.CDS.5024 | -

Subsystem: Vitamin B12 metabolism